626522.11 (emmamglass/ProbioticsAndWomensHealth): Sulfur metabolism
Organism: Alloprevotella tannerae ATCC 51259
3 reactions and 3 genes.
The model file names no subsystems; reactions are grouped by the subsystem or pathway that their identifiers have in BiGG, VMH, KEGG or MetaCyc, so a group may be only a fragment of its pathway.
Identifiers like pru:PRU_0302 are KEGG genes, often of other species, which seem to stand in for this genome's matching genes.

- 3-phosphoadenylylsulfate + H2O -> APS + Phosphate in the cytosol. 3'-Phospho-5'-Adenylyl Sulfate 3'-Phosphohydrolase (EC 3.1.3.7), encoded by pru:PRU_0302 or bcae:A4V03_06630.
- Alkanesulfonate + O2 + FMNH2 <-> RCHO + H2O + FMN + Sulfite in the cytosol. alkanesulfonate, reduced-FMN:oxygen oxidoreductase (EC 1.14.14.5), encoded by pam:PANA_1376.
- H2O + Homocysteine -> NH3 + H+ + 2-Oxobutyrate + H2S in the cytosol. L-Homocysteine Hydrogen-Sulfide-Lyase (Deaminating; 2-Oxobutanoate-Forming) (EC 4.4.1.2), no gene assigned.

Genes: pru:PRU_0302, bcae:A4V03_06630, pam:PANA_1376